Fatty Acid Degradation in an organism or community that the file does not name
Subsystem of SRR9206456.asm1 (Gibbons-Lab/2021_microbiome_course_data), a genome-scale metabolic model of an organism or community that the file does not name. It holds 5 reactions and 6 genes.
The model file names no subsystems; reactions are grouped by the subsystem or pathway that their identifiers have in BiGG, VMH, KEGG or MetaCyc, so a group may be only a fragment of its pathway.

- Crotonoyl-CoA + H+ + NADH → Butanoyl-CoA + NAD+ in the cytosol. Acyl-CoA dehydrogenase (butanoyl-CoA) (EC 1.3.1.44, 1.3.1.9, 1.3.99.2), encoded by k141_45_88. KEGG R01171; MetaNetX MNXR95305.
- H+ + Trans-Hex-2-enoyl-CoA + NADH ⇌ Hexanoyl-CoA (n-C6:0CoA) + NAD+ in the cytosol. Acyl-CoA dehydrogenase (hexanoyl-CoA) (EC 1.3.1.44), encoded by k141_45_88. MetaNetX MNXR95308.
- NAD+ + Octanoyl-CoA (n-C8:0CoA) ⇌ H+ + NADH + Trans-Oct-2-enoyl-CoA in the cytosol. Acyl-CoA dehydrogenase (octanoyl-CoA) (EC 1.3.99.3), encoded by k141_45_88. MetaNetX MNXR95310.
- ATP + CoA + Tetradecanoate (n-C14:0) → AMP + Diphosphate + Tetradecanoyl-CoA (n-C14:0CoA) in the cytosol. Fatty acid  CoA ligase  tetradecanoate, encoded by k141_37_33 or k141_3_36 or k141_49_191 or k141_84_73 or k141_91_59. MetaNetX MNXR99145.
- NAD+ + Tetradecanoyl-CoA (n-C14:0CoA) ⇌ H+ + NADH + Trans-Tetradec-2-enoyl-CoA in the cytosol. Acyl-CoA dehydrogenase (tetradecanoyl-CoA) (EC 1.3.99.3), encoded by k141_45_88. MetaNetX MNXR95315.

Genes: k141_45_88, k141_37_33, k141_3_36, k141_49_191, k141_84_73, k141_91_59